L-tryptophan degradation to 2-amino-3-carboxymuconate semialdehyde in an organism or community that the file does not name
Subsystem of Andres (Talon-Jost/SynCom), a genome-scale metabolic model of an organism or community that the file does not name. It holds 14 reactions and 4 genes.

reaction | equation | compartment | EC | gene rule | PMID
L-tryptophan:oxygen 2,3-oxidoreductase (decyclizing) | O2 + L-Tryptophan => N-Formylkynurenine | cytosol | 1.13.11.11, 1.13.11.52 | gnl_DSMZ_unitig_0_quiver_consensus_844451_845338 | -
N-Formyl-L-kynurenine amidohydrolase | H2O + N-Formylkynurenine <=> H+ + Formate + L-Kynurenine | cytosol | 3.5.1.9 | gnl_DSMZ_unitig_0_quiver_consensus_843775_844401 | -
N-Formylanthranilate amidohydrolase | H2O + Formylanthranilate <=> H+ + Formate + Anthranilate | cytosol | 3.5.1.9 | gnl_DSMZ_unitig_0_quiver_consensus_843775_844401 | -
Aryl-formylamine amidohydrolase | H2O + 5-Hydroxy-N-formylkynurenine <=> H+ + Formate + 5-Hydroxykynurenine | cytosol | 3.5.1.9 | gnl_DSMZ_unitig_0_quiver_consensus_843775_844401 | -
L-Kynurenine hydrolase | H2O + L-Kynurenine => H+ + L-Alanine + Anthranilate | cytosol | 3.7.1.3 | gnl_DSMZ_unitig_0_quiver_consensus_4352625_4351483 | -
L-Kynurenine,NADPH:oxygen oxidoreductase (3-hydroxylating) | H+ + O2 + NADPH + L-Kynurenine => H2O + NADP + 3-Hydroxy-L-kynurenine | cytosol | 1.14.13.9 | - | -
3-Hydroxy-L-kynurenine hydrolase | H2O + 3-Hydroxy-L-kynurenine => H+ + L-Alanine + 3-Hydroxyanthranilate | cytosol | 3.7.1.3 | gnl_DSMZ_unitig_0_quiver_consensus_4352625_4351483 | -
3-Hydroxyanthranilate:oxygen 3,4-oxidoreductase (decyclizing) | O2 + 3-Hydroxyanthranilate => H+ + 2-Amino-3-carboxymuconate semialdehyde | cytosol | 1.13.11.6 | gnl_DSMZ_unitig_0_quiver_consensus_4344620_4345120 | -
Formylkynurenine hydrolase | H2O + N-Formylkynurenine => H+ + L-Alanine + Formylanthranilate | cytosol | 3.7.1.3 | gnl_DSMZ_unitig_0_quiver_consensus_4352625_4351483 | -
5-hydroxy-L-tryptophan:oxygen 2,3-dioxygenase (indole-decyclizing) | O2 + 5-Hydroxy-L-tryptophan => 5-Hydroxy-N-formylkynurenine | cytosol | 1.13.11.11, 1.13.11.52 | gnl_DSMZ_unitig_0_quiver_consensus_844451_845338 | -
5-hydroxytryptamine:oxygen 2,3-dioxygenase (indole-decyclizing) | O2 + Serotonin => Formyl-5-hydroxykynurenamine | cytosol | 1.13.11.11, 1.13.11.52 | gnl_DSMZ_unitig_0_quiver_consensus_844451_845338 | -
melatonin:oxygen 2,3-dioxygenase (indole-decyclizing) | O2 + Melatonin => Formyl-N-acetyl-5-methoxykynurenamine | cytosol | 1.13.11.11, 1.13.11.52 | gnl_DSMZ_unitig_0_quiver_consensus_844451_845338 | -
D-tryptophan:oxygen 2,3-oxidoreductase (decyclizing) | O2 + D-Tryptophan => N-Formyl-D-kynurenine | cytosol | 1.13.11.11, 1.13.11.52 | gnl_DSMZ_unitig_0_quiver_consensus_844451_845338 | -
Kynureninase | H2O + 3-Hydroxykynurenine => H+ + L-Alanine + 3-Hydroxyanthranilate | cytosol | 3.7.1.3 | gnl_DSMZ_unitig_0_quiver_consensus_4352625_4351483 | -